acAMD-5 (celawson87/reverseEcology): Nicotinate and nicotinamide metabolism
Organism: an organism or community that the file does not name
9 reactions and 8 genes.
The model file names no subsystems; reactions are grouped by the subsystem or pathway that their identifiers have in BiGG, VMH, KEGG or MetaCyc, so a group may be only a fragment of its pathway.

reaction | equation | compartment | EC | gene rule | PMID
ATP:nicotinamide-nucleotide adenylyltransferase | ATP + Nicotinate ribonucleotide <=> PPi + Deamido-NAD | cytosol | 2.7.7.1, 2.7.7.18 | acAMD-5_CDS_1184 | -
Deamino-NAD+:ammonia ligase (AMP-forming) | ATP + NH3 + Deamido-NAD => NAD + PPi + AMP | cytosol | 6.3.1.5, 6.3.5.1 | acAMD-5_CDS_103 | -
Deamido-NAD+:L-glutamine amido-ligase (AMP-forming) | H2O + ATP + L-Glutamine + Deamido-NAD => NAD + PPi + AMP + L-Glutamate | cytosol | 6.3.5.1 | acAMD-5_CDS_103 | -
Nicotinate D-ribonucleotide phosphohydrolase | H2O + Nicotinate ribonucleotide => Phosphate + H+ + Nicotinate D-ribonucleoside | cytosol | 3.1.3.5 | acAMD-5_CDS_583 | -
Nicotinate D-ribonucleoside:orthophosphate ribosyltransferase | Phosphate + Nicotinate D-ribonucleoside <=> Niacin + Ribose 1-phosphate | cytosol | 2.4.2.1 | acAMD-5_CDS_451 | -
N-Ribosylnicotinamide:orthophosphate ribosyltransferase | Phosphate + N-Ribosylnicotinamide <=> Nicotinamide + Ribose 1-phosphate | cytosol | 2.4.2.1 | acAMD-5_CDS_451 | -
Nicotinamide ribonucleotide phosphohydrolase | H2O + Nicotinamide ribonucleotide => Phosphate + H+ + N-Ribosylnicotinamide | cytosol | 3.1.3.5 | acAMD-5_CDS_583 | -
NADPH:NAD+ oxidoreductase (B-specific) | NAD + NADPH <=> NADH + NADP | cytosol | 1.6.1.1, 1.6.1.2, 1.6.1.3 | (acAMD-5_CDS_578 or acAMD-5_CDS_577) or acAMD-5_CDS_579 | -
ATP:NAD+ 2'-phosphotransferase | ATP + NAD <=> NADP + ADP | cytosol | 2.7.1.23 | acAMD-5_CDS_1144 | -